model_spneumoniaeR6 (BioSystemsUM/biomeneco): Peptidoglycan biosynthesis
Organism: an organism or community that the file does not name
12 reactions and 14 genes.

1. Phosphoenolpyruvate+UDP-N-acetyl-alpha-D-glucosamine=>UDP-N-acetyl-3-(1-carboxyvinyl)-D-glucosamine+Orthophosphate, EC 2.5.1.7
   Phosphoenolpyruvate + UDP-N-acetyl-alpha-D-glucosamine → Orthophosphate + UDP-N-acetyl-3-(1-carboxyvinyl)-D-glucosamine  (inlasmic)
   Genes: murA or murZ

2. UDP-N-acetyl-3-(1-carboxyvinyl)-D-glucosamine+NADPH+H+=>UDP-N-acetylmuramate+NADP+, EC 1.1.1.158
   H+ + UDP-N-acetyl-3-(1-carboxyvinyl)-D-glucosamine + NADPH → UDP-N-acetylmuramate + NADP+  (inlasmic)
   Genes: murB

3. UDP-N-acetylmuramate+NAD+=>UDP-N-acetyl-3-(1-carboxyvinyl)-D-glucosamine+NADH+H+, EC 1.1.1.158
   UDP-N-acetylmuramate + NAD+ → NADH + H+ + UDP-N-acetyl-3-(1-carboxyvinyl)-D-glucosamine  (inlasmic)
   Genes: murB

4. ATP+UDP-N-acetylmuramate+L-Alanine=>ADP+Orthophosphate+UDP-N-acetylmuramoyl-L-alanine, EC 6.3.2.8
   UDP-N-acetylmuramate + ATP + L-Alanine → Orthophosphate + UDP-N-acetylmuramoyl-L-alanine + ADP  (inlasmic)
   Genes: murC

5. ATP+UDP-N-acetylmuramoyl-L-alanine+D-Glutamate=>ADP+Orthophosphate+UDP-N-acetylmuramoyl-L-alanyl-D-glutamate, EC 6.3.2.9
   ATP + D-Glutamate + UDP-N-acetylmuramoyl-L-alanine → UDP-N-acetylmuramoyl-L-alanyl-D-glutamate + Orthophosphate + ADP  (inlasmic)
   Genes: murD

6. ATP+UDP-N-acetylmuramoyl-L-alanyl-D-glutamate+L-Lysine=>ADP+Orthophosphate+UDP-N-acetylmuramoyl-L-alanyl-gamma-D-glutamyl-L-lysine, EC 6.3.2.7
   UDP-N-acetylmuramoyl-L-alanyl-D-glutamate + ATP + L-Lysine → Orthophosphate + ADP + UDP-N-acetylmuramoyl-L-alanyl-gamma-D-glutamyl-L-lysine  (inlasmic)
   Genes: murE

7. ATP+UDP-N-acetylmuramoyl-L-alanyl-gamma-D-glutamyl-L-lysine+D-Alanyl-D-alanine=>ADP+Orthophosphate+UDPMurAc(oyl-L-Ala-D-gamma-Glu-L-Lys-D-Ala-D-Ala), EC 6.3.2.10
   ATP + D-Alanyl-D-alanine + UDP-N-acetylmuramoyl-L-alanyl-gamma-D-glutamyl-L-lysine → Orthophosphate + ADP + UDPMurAc(oyl-L-Ala-D-gamma-Glu-L-Lys-D-Ala-D-Ala)  (inlasmic)
   Genes: murF

8. UDPMurAc(oyl-L-Ala-D-gamma-Glu-L-Lys-D-Ala-D-Ala)+di-trans,poly-cis-Undecaprenylphosphate<=>UMP+MurAc(oyl-L-Ala-D-gamma-Glu-L-Lys-D-Ala-D-Ala)-diphospho-undecaprenol, EC 2.7.8.13
   di-trans,poly-cis-Undecaprenyl phosphate + UDPMurAc(oyl-L-Ala-D-gamma-Glu-L-Lys-D-Ala-D-Ala) ⇌ MurAc(oyl-L-Ala-D-gamma-Glu-L-Lys-D-Ala-D-Ala)-diphospho-undecaprenol + UMP  (inlasmic)
   Genes: mraY

9. MurAc(oyl-L-Ala-D-gamma-Glu-L-Lys-D-Ala-D-Ala)-diphospho-undecaprenol+UDP-N-acetyl-alpha-D-glucosamine<=>Undecaprenyl-diphospho-N-acetylmuramoyl-(N-acetylglucosamine)-L-alanyl-gamma-D-glutamyl-L-lysyl-D-alanyl-D-alanine+UDP, EC 2.4.1.227
   MurAc(oyl-L-Ala-D-gamma-Glu-L-Lys-D-Ala-D-Ala)-diphospho-undecaprenol + UDP-N-acetyl-alpha-D-glucosamine ⇌ Undecaprenyl-diphospho-N-acetylmuramoyl-(N-acetylglucosamine)-L-alanyl-gamma-D-glutamyl-L-lysyl-D-alanyl-D-alanine + UDP  (inlasmic)
   Genes: murG

10. 2Undecaprenyl-diphospho-N-acetylmuramoyl-(N-acetylglucosamine)-L-alanyl-gamma-D-glutamyl-L-lysyl-D-alanyl-D-alanine=>di-trans,poly-cis-Undecaprenyldiphosphate+[GlcNAc-(1->4)-Mur2Ac(oyl-L-Ala-g-D-Glu-L-Lys-D-Ala-D-Ala)]n-diphosphoundecaprenol, EC 2.4.1.129
   2 Undecaprenyl-diphospho-N-acetylmuramoyl-(N-acetylglucosamine)-L-alanyl-gamma-D-glutamyl-L-lysyl-D-alanyl-D-alanine → [GlcNAc-(1->4)-Mur2Ac(oyl-L-Ala-g-D-Glu-L-Lys-D-Ala-D-Ala)]n-diphosphoundecaprenol + di-trans,poly-cis-Undecaprenyl diphosphate  (inlasmic)
   Genes: pbp1b or pbpA or pbp2a

11. di-trans,poly-cis-Undecaprenyldiphosphate+H2O=>di-trans,poly-cis-Undecaprenylphosphate+Orthophosphate, EC 3.6.1.27
   H2O + di-trans,poly-cis-Undecaprenyl diphosphate → Orthophosphate + di-trans,poly-cis-Undecaprenyl phosphate  (inlasmic)
   Genes: uppP

12. ATP+2D-Alanine=>ADP+Orthophosphate+D-Alanyl-D-alanine, EC 6.3.2.4
   2 D-Alanine + ATP → Orthophosphate + ADP + D-Alanyl-D-alanine  (inlasmic)
   Genes: ddl

Genes: murG, mraY, murB, uppP, murA, murZ, ddl, murE, murD, murC, murF, pbp1b, pbpA, pbp2a